1261060.4 (emmamglass/bacterialvaginosis_interactions): Exchange and demand reactions
Organism: Gardnerella vaginalis JCP7672
113 reactions.

Boundary reactions, extracellular, both ways: Ala-Ala; L-ala-L-his; Mn2+; dAMP; Mg; L-ala-L-leu; Farnesylfarnesylgeraniol; Cl-; Selenocysteine; Farnesyldiphosphate; fe3; K+; hexadecanoyl-acp; Trithionate; Quinolinate; Catechol; UDP-N-acetylglucosamine; 3-Methyl-2-oxobutanoate; Sulfate; FADH2; 5-Methyltetrahydrofolate; Na+; Ca2+; Dethiobiotin; TPP; L-ala-L-gln; Co3+; L-Prolinylglycine; L-alanine-D-glutamate-meso-2,6-diaminoheptanedioate-D-alanine; 3MOP; Sphinganine 1-phosphate; Citrate; Selenite; tetracosanoate; Acetyl-ACP; Oxaloacetate; Verbascose; Tetrathionate; L-Malate; Malonyl-CoA; fructoselysine; 4-Coumarate; Tetradecenoyl-CoA; L-met-L-ala; H2O; H+; Nitrate; Menaquinol 8; methymenaquinol 7; Nitrite; L-Alanine; L-Arginine; L-Asparagine; L-Aspartate; L-Cysteine; L-Glutamine; L-Glutamate; Glycine; L-Histidine; L-Isoleucine; L-Leucine; L-Lysine; L-Methionine; L-Phenylalanine; L-Proline; L-Serine; L-Threonine; L-Tryptophan; L-Tyrosine; L-Valine; D-Glucose; Co2+; Fe2+; N2; 4MOP; Putrescine; Succinate; PACT; Niacin; LL-2,6-Diaminopimelate; Citrulline; Prephenate; 4-Hydroxybutanoate; 2-Hydroxybutyrate; 5-10-Methylenetetrahydrofolate; Galactose; Dephospho-CoA; Sarcosine; Dihydropteroate; N-Acetyl-D-glucosamine1-phosphate; N-Acetylputrescine; NH3; Phosphopantetheine; Pantoate; FAD; 2-Dehydropantoate; Sulfite; O2; Selenate; 6-hydroxymethyl dihydropterin.

Boundary reactions, cytosol, leaves the system: Biomass.

Boundary reactions, extracellular, leaves the system: 2-Oxoglutarate; Phosphate; Fumarate; 1,3-Bisphospho-D-glycerate; UDPglucuronate; Uracil; Cysteamine; Formate; UMP; UTP; Dihydroneopterin; UDP-galactose.